SRR9219860.asm1 (Gibbons-Lab/2021_microbiome_course_data): Anaplerotic Reactions
Organism: an organism or community that the file does not name
8 reactions and 12 genes.
The model file names no subsystems; reactions are grouped by the subsystem or pathway that their identifiers have in BiGG, VMH, KEGG or MetaCyc, so a group may be only a fragment of its pathway.

- Isocitrate -> Glyoxylate + Succinate in the cytosol. Isocitrate lyase (EC 4.1.3.1), encoded by k141_244_4.
- Acetyl-CoA + Glyoxylate + H2O -> CoA + H+ + L-Malate in the cytosol. Malate synthase (EC 2.3.3.9), encoded by k141_1056_360 or k141_244_3.
- L-Malate + NAD+ -> CO2 + NADH + Pyruvate in the cytosol. Malic enzyme (NAD) (EC 1.1.1.38, 1.1.1.39), encoded by k141_1276_15 or k141_2208_196.
- L-Malate + NADP+ -> CO2 + NADPH + Pyruvate in the cytosol. Malic enzyme (NADP) (EC 1.1.1.40), encoded by k141_1276_15 or k141_2208_196.
- H2O + Diphosphate -> H+ + 2 Phosphate in the cytosol. Inorganic diphosphatase (EC 3.6.1.1), encoded by k141_1056_88 or k141_1443_2 or k141_1804_23 or k141_2208_236 or k141_2428_3.
- H2O + Inorganic triphosphate -> H+ + Phosphate + Diphosphate in the cytosol. Inorganic triphosphatase (EC 3.6.1.25), encoded by k141_1056_88 or k141_2208_236.
- CO2 + H2O + Phosphoenolpyruvate -> H+ + Oxaloacetate + Phosphate in the cytosol. Phosphoenolpyruvate carboxylase (EC 4.1.1.31), encoded by k141_229_90.
- ATP + Oxaloacetate -> ADP + CO2 + Phosphoenolpyruvate in the cytosol. Phosphoenolpyruvate carboxykinase (EC 4.1.1.49), encoded by k141_1271_136.

Genes: k141_244_4, k141_1056_360, k141_244_3, k141_1276_15, k141_2208_196, k141_1056_88, k141_1443_2, k141_1804_23, k141_2208_236, k141_2428_3, k141_229_90, k141_1271_136